Generated by homology with MetaCyc database (JunGeng/Microbiota-D3): Entner-Doudoroff pathway II (non-phosphorylative)
Organism: Eggerthella lenta DSM 2243
3 reactions and 6 genes.

1. enolase;phosphoglycerate enolase;phosphopyruvate hydratase, EC 4.2.1.11
   2-phospho-D-glycerate <=> phosphoenolpyruvate + H2O  (system)
   Genes: WP_009609339.1
   Rhea 10167; KEGG R00658

2. pyruvate kinase, EC 2.7.1.40
   ADP + phosphoenolpyruvate + H+ => ATP + pyruvate  (system)
   Genes: pyk [WP_015760401.1]
   Rhea 18157; KEGG R00200

3. pyruvate synthase;pyruvate:ferredoxin oxidoreductase;pyruvate ferredoxin oxidoreductase;pyruvate-ferredoxin oxidoreductase, EC 1.2.7.1
   CoA + 2 Oxidized-ferredoxins + pyruvate <=> acetyl-CoA + CO2 + H+ + 2 Reduced-ferredoxins  (system)
   Genes: WP_009306025.1 or WP_009306026.1 or WP_015759967.1 or WP_015760978.1
   Rhea 12768; KEGG R01196